A KEGG organism pathway
Organism: Streptococcus parasanguinis ATCC 15912 (Prokaryotes > Bacteria > Bacilli > Streptococcus)
The steps and any description are KEGG's general ones. This genome's genes are matched to them by orthology.

[Reaction sequence 1]
1) alpha-D-Glucose => alpha-D-Glucose 6-phosphate. ATP + alpha-D-Glucose <=> ADP + alpha-D-Glucose 6-phosphate (R01786, EC 2.7.1.2). Catalysed by glucokinase: glk (HMPREF0833_10583).
2) alpha-D-Glucose 6-phosphate <=> D-Fructose 6-phosphate (R13199, EC 5.3.1.9). Catalysed by glucose-6-phosphate isomerase: pgi (HMPREF0833_11340).
3) D-Fructose 6-phosphate => D-Fructose 1,6-bisphosphate. ATP + D-Fructose 6-phosphate <=> ADP + D-Fructose 1,6-bisphosphate (R00756, EC 2.7.1.11). Catalysed by 6-phosphofructokinase 1: pfkA (HMPREF0833_10249).
4) D-Fructose 1,6-bisphosphate <=> Glycerone phosphate + D-Glyceraldehyde 3-phosphate (R01068, EC 4.1.2.13). Catalysed by fructose-bisphosphate aldolase, class II: fba (HMPREF0833_11893).
5) Glycerone phosphate <=> D-Glyceraldehyde 3-phosphate. D-Glyceraldehyde 3-phosphate <=> Glycerone phosphate (R01015, EC 5.3.1.1). Catalysed by triosephosphate isomerase (TIM): tpiA (HMPREF0833_10858).
6) D-Glyceraldehyde 3-phosphate <=> 3-Phospho-D-glyceroyl phosphate. D-Glyceraldehyde 3-phosphate + Orthophosphate + NAD+ <=> 3-Phospho-D-glyceroyl phosphate + NADH + H+ (R01061, EC 1.2.1.12). Catalysed by glyceraldehyde 3-phosphate dehydrogenase (phosphorylating): gap (HMPREF0833_11265).
7) 3-Phospho-D-glyceroyl phosphate <=> 3-Phospho-D-glycerate. ATP + 3-Phospho-D-glycerate <=> ADP + 3-Phospho-D-glyceroyl phosphate (R01512, EC 2.7.2.3). Catalysed by phosphoglycerate kinase: pgk (HMPREF0833_11263).
8) 3-Phospho-D-glycerate <=> 2-Phospho-D-glycerate. 2-Phospho-D-glycerate <=> 3-Phospho-D-glycerate (R01518, EC 5.4.2.11). Catalysed by 2,3-bisphosphoglycerate-dependent phosphoglycerate mutase: gpmA (HMPREF0833_10093), HMPREF0833_11895.
9) 2-Phospho-D-glycerate <=> Phosphoenolpyruvate. 2-Phospho-D-glycerate <=> Phosphoenolpyruvate + H2O (R00658, EC 4.2.1.11). Catalysed by enolase 1/2/3: eno (HMPREF0833_10835).
10) Phosphoenolpyruvate => Pyruvate. ATP + Pyruvate <=> ADP + Phosphoenolpyruvate (R00200, EC 2.7.1.40). Catalysed by pyruvate kinase: pyk (HMPREF0833_10250).

[Reaction sequence 2]
1) beta-D-Glucose 6-phosphate => D-Glucono-1,5-lactone 6-phosphate. beta-D-Glucose 6-phosphate + NADP+ <=> D-Glucono-1,5-lactone 6-phosphate + NADPH + H+ (R02736, EC 1.1.1.363, 1.1.1.49). Catalysed by glucose-6-phosphate 1-dehydrogenase: zwf (HMPREF0833_10895). Alternatively: beta-D-Glucose 6-phosphate + NAD+ <=> D-Glucono-1,5-lactone 6-phosphate + NADH + H+ (R10907, EC 1.1.1.363). Catalysed by glucose-6-phosphate 1-dehydrogenase: zwf.
2) D-Glucono-1,5-lactone 6-phosphate => 6-Phospho-D-gluconate. D-Glucono-1,5-lactone 6-phosphate + H2O <=> 6-Phospho-D-gluconate (R02035, EC 3.1.1.31). Catalysed by 6-phosphogluconolactonase: HMPREF0833_10833.
3) 6-Phospho-D-gluconate => D-Ribulose 5-phosphate. 6-Phospho-D-gluconate + NADP+ <=> D-Ribulose 5-phosphate + CO2 + NADPH + H+ (R01528, EC 1.1.1.44). Catalysed by 6-phosphogluconate dehydrogenase: gnd (HMPREF0833_11058). Alternatively: 6-Phospho-D-gluconate + NAD+ <=> D-Ribulose 5-phosphate + CO2 + NADH + H+ (R10221, EC 1.1.1.343). Catalysed by 6-phosphogluconate dehydrogenase: gnd.

[Reaction sequence 3]
1) L-Serine => O-Acetyl-L-serine. L-Serine + Acetyl-CoA <=> O-Acetyl-L-serine + CoA (R00586, EC 2.3.1.30). Catalysed by serine O-acetyltransferase: cysE (HMPREF0833_11791).
2) O-Acetyl-L-serine + Hydrogen sulfide => L-Cysteine. O-Acetyl-L-serine + Hydrogen sulfide <=> L-Cysteine + Acetate (R00897, EC 2.5.1.47). Catalysed by cysteine synthase: cysK (HMPREF0833_10001).

[Reaction sequence 4]
1) Acetyl-CoA <=> Acetyl phosphate. Acetyl-CoA + Orthophosphate <=> CoA + Acetyl phosphate (R00230, EC 2.3.1.8). Catalysed by phosphate acetyltransferase: pta (HMPREF0833_10454).
2) Acetyl phosphate <=> Acetate. ATP + Acetate <=> ADP + Acetyl phosphate (R00315, EC 2.7.2.1). Catalysed by acetate kinase: ackA (HMPREF0833_11663).

[Reaction sequence 5 (genes listed for only part of it)]
1) beta-D-Glucose 6-phosphate => D-Glucono-1,5-lactone 6-phosphate. Reaction R02736 (zwf), as in step 1 of reaction sequence 2. Alternatively: Reaction R10907 (zwf), as in step 1 of reaction sequence 2.
2) D-Glucono-1,5-lactone 6-phosphate => 6-Phospho-D-gluconate. Reaction R02035 (HMPREF0833_10833), as in step 2 of reaction sequence 2.
3) 6-Phospho-D-gluconate => D-Ribulose 5-phosphate. Reaction R01528 (gnd), as in step 3 of reaction sequence 2. Alternatively: Reaction R10221 (gnd), as in step 3 of reaction sequence 2.
4) D-Ribulose 5-phosphate <=> D-Xylulose 5-phosphate (R01529, EC 5.1.3.1). Catalysed by ribulose-phosphate 3-epimerase: rpe (HMPREF0833_11274).
5) From the product of step 3: D-Ribulose 5-phosphate <=> D-Ribose 5-phosphate. D-Ribose 5-phosphate <=> D-Ribulose 5-phosphate (R01056, EC 5.3.1.6). Catalysed by ribose 5-phosphate isomerase A: rpiA (HMPREF0833_10405).
6) D-Ribose 5-phosphate + D-Xylulose 5-phosphate <=> Sedoheptulose 7-phosphate + D-Glyceraldehyde 3-phosphate. Reaction R01641. No gene is listed for this step.
7) Sedoheptulose 7-phosphate + D-Glyceraldehyde 3-phosphate <=> D-Erythrose 4-phosphate + D-Fructose 6-phosphate (R08575, EC 2.2.1.2). Catalysed by transaldolase: HMPREF0833_11717.
8) D-Erythrose 4-phosphate + D-Xylulose 5-phosphate <=> D-Fructose 6-phosphate + D-Glyceraldehyde 3-phosphate. Reaction R01067. No gene is listed for this step.
9) D-Fructose 6-phosphate <=> alpha-D-Glucose 6-phosphate. Reaction R13199 (pgi), as in step 2 of reaction sequence 1.
10) alpha-D-Glucose 6-phosphate <=> beta-D-Glucose 6-phosphate (R02739, EC 5.3.1.9). Catalysed by glucose-6-phosphate isomerase: pgi.

[Reaction sequence 6 (genes listed for only part of it)]
1) Phosphoenolpyruvate => Oxaloacetate. Orthophosphate + Oxaloacetate <=> H2O + Phosphoenolpyruvate + CO2 (R00345, EC 4.1.1.31). Catalysed by phosphoenolpyruvate carboxylase: ppc (HMPREF0833_10860).
2) Oxaloacetate <=> (S)-Malate. Reaction R00343. No gene is listed for this step.
3) (S)-Malate <=> Pyruvate + CO2. Reaction R00216. No gene is listed for this step.
4) Pyruvate => Phosphoenolpyruvate. ATP + Pyruvate + Orthophosphate <=> AMP + Phosphoenolpyruvate + Diphosphate (R00206, EC 2.7.9.1). Catalysed by pyruvate, orthophosphate dikinase: ppdK (HMPREF0833_10705).

[Further reactions]
Acetyl-CoA => Malonyl-CoA. ATP + Acetyl-CoA + HCO3- <=> ADP + Orthophosphate + Malonyl-CoA (R00742, EC 6.4.1.2). Catalysed by acetyl-CoA carboxylase, biotin carboxylase subunit: accC (HMPREF0833_11952); acetyl-CoA carboxylase carboxyl transferase subunit alpha: accA (HMPREF0833_11954); acetyl-CoA carboxylase carboxyl transferase subunit beta: accD (HMPREF0833_11953); acetyl-CoA carboxylase biotin carboxyl carrier protein: accB (HMPREF0833_11950).
D-Erythrose 4-phosphate + Glycerone phosphate => Sedoheptulose 1,7-bisphosphate. Sedoheptulose 1,7-bisphosphate <=> Glycerone phosphate + D-Erythrose 4-phosphate (R01829, EC 4.1.2.13). Catalysed by fructose-bisphosphate aldolase, class II: fba.
Glycine => L-Serine. 5,10-Methylenetetrahydrofolate + Glycine + H2O <=> Tetrahydrofolate + L-Serine (R00945, EC 2.1.2.1). Catalysed by glycine hydroxymethyltransferase: glyA (HMPREF0833_10492).
Glycine => Ammonia. Glycine + Tetrahydrofolate + NAD+ <=> 5,10-Methylenetetrahydrofolate + Ammonia + CO2 + NADH + H+ (R01221, EC 1.4.1.27). Catalysed by dihydrolipoyl dehydrogenase: lpdA (HMPREF0833_10511).
Formate + Tetrahydrofolate => 10-Formyltetrahydrofolate. Tetrahydrofolate + Formate + ATP <=> ADP + Orthophosphate + 10-Formyltetrahydrofolate (R00943, EC 6.3.4.3). Catalysed by formate--tetrahydrofolate ligase: fhs (HMPREF0833_10461), fhs (HMPREF0833_11151).
10-Formyltetrahydrofolate => 5,10-Methenyltetrahydrofolate. 5,10-Methenyltetrahydrofolate + H2O <=> 10-Formyltetrahydrofolate + H+ (R01655, EC 3.5.4.9). Catalysed by methylenetetrahydrofolate dehydrogenase (NADP+) / methenyltetrahydrofolate cyclohydrolase: folD (HMPREF0833_10074); methenyltetrahydrofolate cyclohydrolase: fchA (HMPREF0833_11150).
5,10-Methenyltetrahydrofolate => 5,10-Methylenetetrahydrofolate. 5,10-Methylenetetrahydrofolate + NADP+ <=> 5,10-Methenyltetrahydrofolate + NADPH (R01220, EC 1.5.1.5). Catalysed by methylenetetrahydrofolate dehydrogenase (NADP+) / methenyltetrahydrofolate cyclohydrolase: folD.
5,10-Methylenetetrahydrofolate => 5-Methyltetrahydrofolate. 5-Methyltetrahydrofolate + NAD+ <=> 5,10-Methylenetetrahydrofolate + NADH + H+ (R07168, EC 1.5.1.54). Catalysed by methylenetetrahydrofolate reductase (NADH): metF (HMPREF0833_11157).
Dihydrolipoylprotein => Lipoylprotein. Dihydrolipoylprotein + NAD+ <=> Lipoylprotein + NADH + H+ (R03815, EC 1.8.1.4). Catalysed by dihydrolipoyl dehydrogenase: lpdA.
O-Phospho-L-serine => L-Serine. O-Phospho-L-serine + H2O <=> L-Serine + Orthophosphate (R00582, EC 3.1.3.3). Catalysed by phosphoserine phosphatase: serB (HMPREF0833_10838).
D-Ribose 5-phosphate <=> 5-Phospho-alpha-D-ribose 1-diphosphate. ATP + D-Ribose 5-phosphate <=> AMP + 5-Phospho-alpha-D-ribose 1-diphosphate (R01049, EC 2.7.6.1). Catalysed by ribose-phosphate pyrophosphokinase: prs (HMPREF0833_10449), prs (HMPREF0833_11495).
Pyruvate => Acetyl-CoA. Pyruvate + CoA + NAD+ <=> Acetyl-CoA + CO2 + NADH + H+ (R00209, EC 1.2.1.104). Catalysed by pyruvate dehydrogenase E1 component subunit alpha: acoA (HMPREF0833_10514); pyruvate dehydrogenase E1 component subunit beta: acoB (HMPREF0833_10513); dihydrolipoyl dehydrogenase: lpdA; pyruvate dehydrogenase E2 component (dihydrolipoyllysine-residue acetyltransferase): HMPREF0833_10512.
2-Oxoglutarate => Succinyl-CoA. 2-Oxoglutarate + CoA + NAD+ <=> Succinyl-CoA + CO2 + NADH + H+ (R08549, EC 1.2.1.105). Catalysed by dihydrolipoyl dehydrogenase: lpdA.
alpha-D-Glucose 6-phosphate <=> beta-D-Fructose 6-phosphate (R02740, EC 5.3.1.9). Catalysed by glucose-6-phosphate isomerase: pgi.
L-Serine => Ammonia + Pyruvate. L-Serine <=> Pyruvate + Ammonia (R00220, EC 4.3.1.17, 4.3.1.19). Catalysed by L-serine dehydratase: sdaAB (HMPREF0833_11453), sdaAA (HMPREF0833_11454); threonine dehydratase: ilvA (HMPREF0833_11919).
Ammonia => Carbamoyl phosphate. ATP + Ammonia + HCO3- <=> ADP + Carbamoyl phosphate + H2O (R00150, EC 2.7.2.2). Catalysed by carbamate kinase: arcC (HMPREF0833_10183).

Name of this pathway: Carbon metabolism - Streptococcus parasanguinis ATCC 15912
KEGG pathway scp01200
Class: Pathway map

[Modules complete in this genome]
Cysteine biosynthesis, serine => cysteine (M00021)
Glycolysis, core module involving three-carbon compounds (M00002)
PRPP biosynthesis, ribose-5P => PRPP (M00005)
Pentose phosphate pathway, oxidative phase, glucose-6P => ribulose-5P (M00006)
Glycolysis (Embden-Meyerhof pathway), glucose => pyruvate (M00001)
Phosphate acetyltransferase-acetate kinase pathway, acetyl-CoA => acetate (M00579)
Pyruvate oxidation, pyruvate => acetyl-CoA (M00307)
